Porphyrin metabolism - Nocardioides sp. WV_118_6
KEGG pathway nocw00860
Organism: Nocardioides sp. WV_118_6 (Prokaryotes > Bacteria > Actinomycetota > Nocardioides)
Projected from a reference pathway through KEGG orthologs, so not all of it need apply to this organism.
Only part of this genome's gene assignments is listed here.
Class: Metabolism > Metabolism of cofactors and vitamins

Cobalamin biosynthesis, cobyrinate a,c-diamide => cobalamin (module M00122, complete in this genome):
1) Cob(II)yrinate a,c diamide => Adenosyl cobyrinate a,c diamide. 2 ATP + 2 Cob(II)yrinate a,c diamide + [Reduced NADPH---hemoprotein reductase] <=> 2 Triphosphate + 2 Adenosyl cobyrinate a,c diamide + [Oxidized NADPH---hemoprotein reductase] (R12184, EC 2.5.1.17). Catalysed by cob(I)alamin adenosyltransferase: cobO (ABFU82_09685).
2) Adenosyl cobyrinate a,c diamide => Adenosyl cobyrinate hexaamide. Reaction R05225.
3) Adenosyl cobyrinate hexaamide => Adenosyl cobinamide. Reaction R07302.
4) Adenosyl cobinamide => Adenosyl cobinamide phosphate. Adenosyl cobinamide + ATP <=> Adenosyl cobinamide phosphate + ADP (R05221, EC 2.7.1.156). Catalysed by adenosylcobinamide kinase / adenosylcobinamide-phosphate guanylyltransferase: cobU (ABFU82_09620). Alternatively: Adenosyl cobinamide + GTP <=> Adenosyl cobinamide phosphate + GDP (R06558, EC 2.7.1.156). Catalysed by adenosylcobinamide kinase / adenosylcobinamide-phosphate guanylyltransferase: cobU.
5) Adenosyl cobinamide phosphate => Adenosine-GDP-cobinamide. Adenosyl cobinamide phosphate + GTP <=> Adenosine-GDP-cobinamide + Diphosphate (R05222, EC 2.7.7.62). Catalysed by adenosylcobinamide kinase / adenosylcobinamide-phosphate guanylyltransferase: cobU.
6) New starting compound: Dimethylbenzimidazole => N1-(5-Phospho-alpha-D-ribosyl)-5,6-dimethylbenzimidazole. Nicotinate D-ribonucleotide + Dimethylbenzimidazole <=> Nicotinate + N1-(5-Phospho-alpha-D-ribosyl)-5,6-dimethylbenzimidazole + H+ (R04148, EC 2.4.2.21). Catalysed by nicotinate-nucleotide--dimethylbenzimidazole phosphoribosyltransferase: cobT (ABFU82_09605).
7) N1-(5-Phospho-alpha-D-ribosyl)-5,6-dimethylbenzimidazole => alpha-Ribazole. N1-(5-Phospho-alpha-D-ribosyl)-5,6-dimethylbenzimidazole + H2O <=> alpha-Ribazole + Orthophosphate (R04594, EC 3.1.3.73). Catalysed by ribonuclease H / adenosylcobalamin/alpha-ribazole phosphatase: ABFU82_09635.
8) Adenosine-GDP-cobinamide + alpha-Ribazole => Cobamide coenzyme. Cobamide coenzyme + GMP <=> Adenosine-GDP-cobinamide + alpha-Ribazole (R05223, EC 2.7.8.26). Catalysed by adenosylcobinamide-GDP ribazoletransferase: ABFU82_09610.

Siroheme biosynthesis, glutamyl-tRNA => siroheme (module M00846, partly present):
1) L-Glutamyl-tRNA(Glu) => (S)-4-Amino-5-oxopentanoate. Reaction R04109.
2) (S)-4-Amino-5-oxopentanoate => 5-Aminolevulinate. Reaction R02272.
3) 5-Aminolevulinate => Porphobilinogen. 2 5-Aminolevulinate <=> Porphobilinogen + 2 H2O (R00036, EC 4.2.1.24). Catalysed by porphobilinogen synthase: hemB (ABFU82_24035).
4) Porphobilinogen => Hydroxymethylbilane. 4 Porphobilinogen + H2O <=> Hydroxymethylbilane + 4 Ammonia (R00084, EC 2.5.1.61). Catalysed by hydroxymethylbilane synthase: hemC (ABFU82_24025).
5) Hydroxymethylbilane => Uroporphyrinogen III. Reaction R03165.
6) Uroporphyrinogen III => Precorrin 2. 2 S-Adenosyl-L-methionine + Uroporphyrinogen III <=> 2 S-Adenosyl-L-homocysteine + Precorrin 2 (R03194, EC 2.1.1.107). Catalysed by uroporphyrin-III C-methyltransferase / precorrin-2 dehydrogenase / sirohydrochlorin ferrochelatase: cobA (ABFU82_06230).
7) Precorrin 2 => Sirohydrochlorin. Precorrin 2 + NAD+ <=> Sirohydrochlorin + NADH + H+ (R03947, EC 1.3.1.76). Catalysed by uroporphyrin-III C-methyltransferase / precorrin-2 dehydrogenase / sirohydrochlorin ferrochelatase: cobA.
8) Sirohydrochlorin => Siroheme. Siroheme + 2 H+ <=> Fe2+ + Sirohydrochlorin (R02864, EC 4.99.1.4). Catalysed by uroporphyrin-III C-methyltransferase / precorrin-2 dehydrogenase / sirohydrochlorin ferrochelatase: cobA.

Further reactions:
  Cobalt-sirohydrochlorin => Cobalt-factor III. Cobalt-sirohydrochlorin + S-Adenosyl-L-methionine <=> Cobalt-factor III + S-Adenosyl-L-homocysteine (R05808, EC 2.1.1.151). Catalysed by precorrin-2 C20-methyltransferase / precorrin-3B C17-methyltransferase: cobJ (ABFU82_09660).
  Cobalt-precorrin 4 => Cobalt-precorrin 5A. Cobalt-precorrin 4 + S-Adenosyl-L-methionine <=> Cobalt-precorrin 5A + S-Adenosyl-L-homocysteine (R05810, EC 2.1.1.271). Catalysed by precorrin-4/cobalt-precorrin-4 C11-methyltransferase: cobM (ABFU82_09670).
  Cobalt-dihydro-precorrin 6 => Cobalt-precorrin 7. Cobalt-dihydro-precorrin 6 + S-Adenosyl-L-methionine <=> Cobalt-precorrin 7 + S-Adenosyl-L-homocysteine + CO2 (R07774, EC 2.1.1.196). Catalysed by precorrin-6B C5,15-methyltransferase / cobalt-precorrin-6B C5,C15-methyltransferase: cbiE (ABFU82_09665).
  Cobalt-precorrin 7 => Cobalt-precorrin 8. Cobalt-precorrin 7 + S-Adenosyl-L-methionine <=> Cobalt-precorrin 8 + S-Adenosyl-L-homocysteine (R07775, EC 2.1.1.289). Catalysed by precorrin-6B C5,15-methyltransferase / cobalt-precorrin-6B C5,C15-methyltransferase: cbiE.
  Precorrin 2 => Precorrin 3A. S-Adenosyl-L-methionine + Precorrin 2 <=> S-Adenosyl-L-homocysteine + Precorrin 3A + H+ (R03948, EC 2.1.1.130). Catalysed by precorrin-2 C20-methyltransferase / precorrin-3B C17-methyltransferase: cobJ.
  Precorrin 3B => Precorrin 4. S-Adenosyl-L-methionine + Precorrin 3B <=> S-Adenosyl-L-homocysteine + Precorrin 4 (R05180, EC 2.1.1.131). Catalysed by precorrin-2 C20-methyltransferase / precorrin-3B C17-methyltransferase: cobJ.
  Precorrin 4 => Precorrin 5. S-Adenosyl-L-methionine + Precorrin 4 <=> S-Adenosyl-L-homocysteine + Precorrin 5 (R05181, EC 2.1.1.133). Catalysed by precorrin-4/cobalt-precorrin-4 C11-methyltransferase: cobM.
  Precorrin 6Y => Precorrin 8X. 2 S-Adenosyl-L-methionine + Precorrin 6Y <=> 2 S-Adenosyl-L-homocysteine + Precorrin 8X + CO2 (R05149, EC 2.1.1.132). Catalysed by precorrin-6B C5,15-methyltransferase / cobalt-precorrin-6B C5,C15-methyltransferase: cbiE.
  Hydrogenobyrinate a,c diamide => Cob(II)yrinate a,c diamide. Hydrogenobyrinate a,c diamide + Cobalt ion + ATP + H2O <=> Cob(II)yrinate a,c diamide + Orthophosphate + ADP + H+ (R05227, EC 6.6.1.2). Catalysed by cobaltochelatase CobN: cobN (ABFU82_09775).
  L-Glutamate => L-Glutamyl-tRNA(Glu). tRNA(Glu) + L-Glutamate + ATP <=> L-Glutamyl-tRNA(Glu) + Diphosphate + AMP (R05578, EC 6.1.1.17). Catalysed by glutamyl-tRNA synthetase: gltX (ABFU82_11550).
  Uroporphyrinogen III => Coproporphyrinogen III. Uroporphyrinogen III <=> Coproporphyrinogen III + 4 CO2 (R03197, EC 4.1.1.37). Catalysed by uroporphyrinogen decarboxylase: hemE (ABFU82_14510).
  Fe-coproporphyrin III => Heme. Fe-coproporphyrin III + 2 Hydrogen peroxide <=> Heme + 2 CO2 + 4 H2O (R11522, EC 1.3.98.5). Catalysed by hydrogen peroxide-dependent heme synthase: hemQ (ABFU82_14435).
  Cob(I)yrinate a,c diamide => Adenosyl cobyrinate a,c diamide. Cob(I)yrinate a,c diamide + ATP <=> Adenosyl cobyrinate a,c diamide + Triphosphate (R05220, EC 2.5.1.17). Catalysed by cob(I)alamin adenosyltransferase: cobO.
  Uroporphyrinogen I => Coproporphyrinogen I. Uroporphyrinogen I <=> Coproporphyrinogen I + 4 CO2 (R04972, EC 4.1.1.37). Catalysed by uroporphyrinogen decarboxylase: hemE.
  Fe2+ => Fe3+. Oxygen + 4 Fe2+ + 4 H+ <=> 4 Fe3+ + 2 H2O (R00078, EC 1.16.3.1). Catalysed by bacterioferritin: bfr (ABFU82_22725).
  Heme O => Heme A. Heme O + H2O + 2 Acceptor <=> Heme A + 2 Reduced acceptor (R07412, EC 1.17.99.9). Catalysed by heme a synthase: ABFU82_07065.
  Cob(I)alamin => Cobamide coenzyme. ATP + Cob(I)alamin <=> Triphosphate + Cobamide coenzyme (R01492, EC 2.5.1.17). Catalysed by cob(I)alamin adenosyltransferase: cobO.
  Cobinamide => Adenosyl cobinamide. ATP + Cobinamide <=> Triphosphate + Adenosyl cobinamide (R07268, EC 2.5.1.17). Catalysed by cob(I)alamin adenosyltransferase: cobO.

Modules complete in this genome:
  Cobalamin biosynthesis, cobyrinate a,c-diamide => cobalamin (M00122)
